Transport, Inner Membrane in Thioploca ingrica
Subsystem of KBase model GCF_000828835.1, a genome-scale metabolic model of Thioploca ingrica. It holds 21 reactions and 10 genes.
The model file names no subsystems; reactions are grouped by the subsystem or pathway that their identifiers have in BiGG, VMH, KEGG or MetaCyc, so a group may be only a fragment of its pathway.

- H2O [cytosol] + ATP [cytosol] + Cbl [extracellular space] -> ADP [cytosol] + Phosphate [cytosol] + H+ [cytosol] + Cbl [cytosol]. Cob(1)alamin transport via ABC system (EC 3.6.3.33), encoded by THII_RS08785 and THII_RS08780 and THII_RS01135.
- Phosphoenolpyruvate [cytosol] + GLUM [extracellular space] <-> Pyruvate [cytosol] + D-Glucosamine phosphate [cytosol]. D-glucosamine transport via PEP:Pyr PTS, encoded by THII_RS14385.
- Phosphoenolpyruvate [cytosol] + D-Fructose [extracellular space] <-> Pyruvate [cytosol] + D-fructose-1-phosphate [cytosol]. D-fructose transport via PEP:Pyr PTS, encoded by THII_RS14385.
- Phosphoenolpyruvate [cytosol] + D-Mannitol [extracellular space] <-> Pyruvate [cytosol] + D-mannitol-1-phosphate [cytosol]. mannitol transport via PEP:Pyr PTS, encoded by THII_RS14385.
- Phosphoenolpyruvate [cytosol] + Maltose [extracellular space] <-> Pyruvate [cytosol] + maltose-6-phosphate [cytosol]. maltose transport via PEP:Pyr PTS, encoded by THII_RS14385.
- Phosphoenolpyruvate [cytosol] + Sucrose [extracellular space] <-> Pyruvate [cytosol] + 6-Phosphosucrose [cytosol]. sucrose transport via PEP:Pyr PTS, encoded by THII_RS14385.
- Phosphoenolpyruvate [cytosol] + Dulcose [extracellular space] <-> Pyruvate [cytosol] + Galactitol 1-phosphate [cytosol]. Galactitol transport via PEP:Pyr PTS, encoded by THII_RS14385.
- Phosphoenolpyruvate [cytosol] + N-Acetyl-D-glucosamine [extracellular space] <-> Pyruvate [cytosol] + N-Acetyl-D-glucosamine 6-phosphate [cytosol]. N-Acetyl-D-glucosamine transport via PEP:Pyr PTS, encoded by THII_RS14385.
- Phosphoenolpyruvate [cytosol] + Ursin [extracellular space] <-> Pyruvate [cytosol] + Arbutin-6P [cytosol]. arbutin transport via PEP:Pyr PTS, encoded by THII_RS14385.
- Phosphoenolpyruvate [cytosol] + Sorbitol [extracellular space] <-> Pyruvate [cytosol] + Sorbitol 6-phosphate [cytosol]. D-sorbitol transport via PEP:Pyr PTS, encoded by THII_RS14385.
- Phosphoenolpyruvate [cytosol] + D-Mannose [extracellular space] <-> Pyruvate [cytosol] + D-mannose-6-phosphate [cytosol]. D-mannose transport via PEP:Pyr PTS, encoded by THII_RS14385.
- D-Glucose [extracellular space] + Phosphoenolpyruvate [cytosol] <-> Pyruvate [cytosol] + D-glucose-6-phosphate [cytosol]. D-glucose transport via PEP:Pyr PTS, encoded by THII_RS14385.
- Phosphoenolpyruvate [cytosol] + TRHL [extracellular space] <-> Pyruvate [cytosol] + Trehalose 6-phosphate [cytosol]. trehalose transport via PEP:Pyr PTS, encoded by THII_RS14385.
- L-Glutamate [extracellular space] + Na+ [extracellular space] <-> L-Glutamate [cytosol] + Na+ [cytosol]. Na+/glutamate symport, encoded by THII_RS04145.
- H2O [cytosol] + ATP [cytosol] + L-Leucine [extracellular space] -> ADP [cytosol] + Phosphate [cytosol] + H+ [cytosol] + L-Leucine [cytosol]. nonpolar-amino-acid-transporting ATPase (EC 3.6.3.22), encoded by THII_RS13760.
- L-Arginine [extracellular space] + Ornithine [cytosol] <-> L-Arginine [cytosol] + Ornithine [extracellular space]. arginine/ornithine antiporter, encoded by THII_RS17545.
- H2O [cytosol] + ATP [cytosol] + BET [extracellular space] -> ADP [cytosol] + Phosphate [cytosol] + H+ [cytosol] + BET [cytosol]. Glycine betaine transport via ABC system (EC 3.A.1.12.-), encoded by (THII_RS09330 and THII_RS02920 and THII_RS09335) or THII_RS09335.
- H2O [cytosol] + ATP [cytosol] + crotonobetaine [extracellular space] -> ADP [cytosol] + Phosphate [cytosol] + H+ [cytosol] + crotonobetaine [cytosol]. Crotono-betaine ABC transport, encoded by THII_RS09330 and THII_RS02920 and THII_RS09335.
- H2O [cytosol] + ATP [cytosol] + L-Isoleucine [extracellular space] -> ADP [cytosol] + Phosphate [cytosol] + H+ [cytosol] + L-Isoleucine [cytosol]. nonpolar-amino-acid-transporting ATPase (EC 3.6.3.22), encoded by THII_RS13760.
- H2O [cytosol] + ATP [cytosol] + L-Valine [extracellular space] -> ADP [cytosol] + Phosphate [cytosol] + H+ [cytosol] + L-Valine [cytosol]. nonpolar-amino-acid-transporting ATPase (EC 3.6.3.22), encoded by THII_RS13760.
- Mn2+ [extracellular space] + H+ [extracellular space] -> Mn2+ [cytosol] + H+ [cytosol]. manganese transport in via proton symport (EC 2.A.55.-.-), no gene assigned.